2026098.4 (emmamglass/bacterialvaginosis_interactions): Metabolism of xenobiotics by cytochrome P450
Organism: Bifidobacteriaceae bacterium NR026
19 reactions and 1 gene.
The model file names no subsystems; reactions are grouped by the subsystem or pathway that their identifiers have in BiGG, VMH, KEGG or MetaCyc, so a group may be only a fragment of its pathway.
Gene identifiers with a prefix, such as abs:AZOBR_p1130155, appear to be sequence matches in KEGG and can belong to other species.

- 2,3-Epoxyaflatoxin B1 + GSH <=> Aflatoxin B1exo-8,9-epoxide-GSH in the cytosol. glutathione-S-transferase (EC 2.5.1.18), encoded by abs:AZOBR_p1130155.
- 2,2-Dichlorooxirane + GSH <=> 2-(S-Glutathionyl)acetyl chloride + Cl- + H+ in the cytosol. 1,1-Dichloroethylene-Epoxide:Glutathione S-(Chloroepoxyethyl)Transferase [2-(S-Glutathionyl)Acetyl-Chloride-Forming] (EC 2.5.1.18), encoded by abs:AZOBR_p1130155.
- TCE + GSH <=> DCVG + H+ + Cl- in the cytosol. Trichloroethene:Glutathione S-(1,2-Dichlorovinyl)Transferase (EC 2.5.1.18), encoded by abs:AZOBR_p1130155.
- GSH + 2-(S-Glutathionyl)acetyl chloride <=> 2-(S-Glutathionyl)acetyl glutathione + H+ + Cl- in the cytosol. 2-(S-Glutathionyl)Acetyl-Chloride:Glutathione 2-(S-Glutathionyl)Acetyltransferase (EC 2.5.1.18), encoded by abs:AZOBR_p1130155.
- Chloroacetyl chloride + GSH <=> S-(2-Chloroacetyl)glutathione + H+ + Cl- in the cytosol. Chloroacetyl-Chloride:Glutathione S-Chloroacetyltransferase (EC 2.5.1.18), encoded by abs:AZOBR_p1130155.
- 1-Nitronaphthalene-5,6-oxide + GSH <=> 1-Nitro-5-hydroxy-6-glutathionyl-5,6-dihydronaphthalene in the cytosol. 1-Nitro-5-Hydroxy-6-Glutathionyl-5,6-Dihydronaphthalene Glutathione-Lyase (Epoxide-Forming) (EC 2.5.1.18), encoded by abs:AZOBR_p1130155.
- 1-Nitronaphthalene-7,8-oxide + GSH <=> 1-Nitro-7-hydroxy-8-glutathionyl-7,8-dihydronaphthalene in the cytosol. 1-Nitro-7-Hydroxy-8-Glutathionyl-7,8-Dihydronaphthalene Glutathione-Lyase (Epoxide-Forming) (EC 2.5.1.18), encoded by abs:AZOBR_p1130155.
- Bromobenzene-2,3-oxide + GSH <=> 2,3-Dihydro-2-S-glutathionyl-3-hydroxy bromobenzene in the cytosol. 2,3-Dihydro-2-S-Glutathionyl-3-Hydroxy Bromobenzene Glutathione-Lyase (Epoxide-Forming) (EC 2.5.1.18), encoded by abs:AZOBR_p1130155.
- Benzo[a]pyrene-cis-7,8-dihydrodiol + GSH <=> 7,8-Dihydro-7-hydroxy-8-S-glutathionyl-benzo[a]pyrene + H2O in the cytosol. 7,8-dihydro-7-hydroxy-8-S-glutathionyl-benzo[a]pyrene hydrolase (EC 2.5.1.18), encoded by abs:AZOBR_p1130155.
- (1S,2R)-Naphthalene epoxide + GSH <=> (1S)-Hydroxy-(2S)-glutathionyl-1,2-dihydronaphthalene in the cytosol. (1S)-Hydroxy-(2S)-Glutathionyl-1,2-Dihydronaphthalene Glutathione-Lyase (Epoxide-Forming) (EC 2.5.1.18), encoded by abs:AZOBR_p1130155.
- 2,2-Dichloroacetaldehyde + GSH <=> S-(2,2-Dichloro-1-hydroxy)ethyl glutathione in the cytosol. S-(2,2-Dichloro-1-Hydroxy)Ethyl-Glutathione 2,2-Dichloroacetaldehyde-Lyase (Glutathione-Forming) (EC 2.5.1.18), encoded by abs:AZOBR_p1130155.
- Benzo[a]pyrene-4,5-oxide + GSH <=> 4,5-Dihydro-4-hydroxy-5-S-glutathionyl-benzo[a]pyrene in the cytosol. 4,5-Dihydro-4-Hydroxy-5-S-Glutathionyl-Benzo[A]Pyrene Glutathione-Lyase (Epoxide-Forming) (EC 2.5.1.18), encoded by abs:AZOBR_p1130155.
- 2-Bromoacetaldehyde + GSH <=> HBr + S-(Formylmethyl)glutathione + H+ in the cytosol. 2-Bromoacetaldehyde:Glutathione S-(Formylmethyl)Transferase (EC 2.5.1.18), encoded by abs:AZOBR_p1130155.
- 1,2-Dibromoethane + GSH <=> Glutathione episulfonium ion + H+ + 2 HBr in the cytosol. 1,2-Dibromoethane:Glutathione Ethylenetransferase (EC 2.5.1.18), encoded by abs:AZOBR_p1130155.
- GSH + (1S,2R)-Naphthalene epoxide <=> (1R)-Glutathionyl-(2R)-hydroxy-1,2-dihydronaphthalene in the cytosol. (1R)-Glutathionyl-(2R)-Hydroxy-1,2-Dihydronaphthalene Glutathione-Lyase (Epoxide-Forming) (EC 2.5.1.18), encoded by abs:AZOBR_p1130155.
- Bromobenzene-3,4-oxide + GSH <=> 3,4-Dihydro-3-hydroxy-4-S-glutathionyl bromobenzene in the cytosol. 3,4-Dihydro-3-Hydroxy-4-S-Glutathionyl Bromobenzene Glutathione-Lyase (Epoxide-Forming) (EC 2.5.1.18), encoded by abs:AZOBR_p1130155.
- GSH + 1-Nitronaphthalene-5,6-oxide <=> 1-Nitro-5-glutathionyl-6-hydroxy-5,6-dihydronaphthalene in the cytosol. 1-Nitro-5-Glutathionyl-6-Hydroxy-5,6-Dihydronaphthalene Glutathione-Lyase (Epoxide-Forming) (EC 2.5.1.18), encoded by abs:AZOBR_p1130155.
- (1R,2S)-Naphthalene epoxide + GSH <=> (1R)-Hydroxy-(2R)-glutathionyl-1,2-dihydronaphthalene in the cytosol. (1R)-Hydroxy-(2R)-Glutathionyl-1,2-Dihydronaphthalene Glutathione-Lyase (Epoxide-Forming) (EC 2.5.1.18), encoded by abs:AZOBR_p1130155.
- GSH + 1-Nitronaphthalene-7,8-oxide <=> 1-Nitro-7-glutathionyl-8-hydroxy-7,8-dihydronaphthalene in the cytosol. 1-Nitro-7-Glutathionyl-8-Hydroxy-7,8-Dihydronaphthalene Glutathione-Lyase (Epoxide-Forming) (EC 2.5.1.18), encoded by abs:AZOBR_p1130155.